Fructose and mannose metabolism in Enterococcus faecalis E99
Subsystem of AGORA2 Enterococcus faecalis E99, a genome-scale metabolic model of Enterococcus faecalis E99, version 2.01. It holds 11 reactions and 9 genes.

1. D-Fructose 1-Phosphate D-Glyceraldehyde-3-Phosphate-Lyase (FBA2), EC 4.1.2.13
   D-Fructose 1-phosphate ⇌ Dihydroxyacetone phosphate + D-Glyceraldehyde  (cytosol)
   Genes: WM9_RS12010

2. Rhamnulose-1-phosphate aldolase (RMPA), EC 4.1.2.19
   L-Rhamnulose 1-phosphate ⇌ Dihydroxyacetone phosphate + (S)-lactaldehyde  (cytosol)
   Genes: WM9_RS07860

3. Hexokinase (D-Mannose:ATP) (HEX4), EC 2.7.1.1, 2.7.1.7
   ATP + D-Mannose → ADP + H+ + D-Mannose 6-phosphate  (cytosol)

4. Mannose-6-Phosphate Isomerase (MAN6PI), EC 5.3.1.8
   D-Mannose 6-phosphate ⇌ D-Fructose 6-phosphate  (cytosol)
   Genes: WM9_RS17550

5. mannitol-1-phosphate 5-dehydrogenase (M1PD), EC 1.1.1.17
   D-Mannitol 1-phosphate + NAD+ ⇌ D-Fructose 6-phosphate + H+ + NADH  (cytosol)
   Genes: WM9_RS07755

6. sorbitol-6-phosphate dehydrogenase (SBTPD), EC 1.1.1.140
   NAD+ + D-Sorbitol 6-phosphate ⇌ D-Fructose 6-phosphate + H+ + NADH  (cytosol)
   Genes: WM9_RS03740

7. Phosphomannomutase (PMANM), EC 5.4.2.8
   D-Mannose 1-phosphate ⇌ D-Mannose 6-phosphate  (cytosol)
   Genes: WM9_RS16955

8. L-rhamnose isomerase (RMI), EC 5.3.1.14
   L-Rhamnose ⇌ L-Rhamnulose  (cytosol)
   Genes: WM9_RS07855

9. rhamnulokinase (RMK), EC 2.7.1.5
   ATP + L-Rhamnulose → ADP + H+ + L-Rhamnulose 1-phosphate  (cytosol)
   Genes: WM9_RS07850

10. xylose isomerase (XYLI2), EC 5.3.1.5
   D-glucose ⇌ D-Fructose  (cytosol)
   Genes: WM9_RS08505

11. Hexokinase (D-Fructose:ATP) (HEX7), EC 2.7.1.1, 2.7.1.4
   ATP + D-Fructose → ADP + D-Fructose 6-phosphate + H+  (cytosol)